One subsystem of Rectum.out.p_ctg.gfa.seq.fa.len.linear.fa.bin.1271 (ParkinsonLab/ChickenGIT_modeling), a genome-scale metabolic model of an organism or community that the file does not name: 7 reactions and 1 gene.

1. L-Aspartate:2-oxoglutarate aminotransferase, EC 2.6.1.1
   2-Oxoglutarate + L-Aspartate <=> L-Glutamate + Oxaloacetate  (cytosol)
   Genes: sequence_1_764525_763350

2. L-Phenylalanine:2-oxoglutarate aminotransferase, EC 2.6.1.1, 2.6.1.57, 2.6.1.27
   2-Oxoglutarate + L-Phenylalanine <=> L-Glutamate + Phenylpyruvate  (cytosol)
   Genes: sequence_1_764525_763350

3. L-Tyrosine:2-oxoglutarate aminotransferase, EC 2.6.1.1
   2-Oxoglutarate + L-Tyrosine <=> L-Glutamate + p-hydroxyphenylpyruvate  (cytosol)
   Genes: sequence_1_764525_763350

4. L-Cysteine:2-oxoglutarate aminotransferase, EC 2.6.1.1
   2-Oxoglutarate + L-Cysteine <=> L-Glutamate + Mercaptopyruvate  (cytosol)
   Genes: sequence_1_764525_763350

5. L-Cysteate:2-oxoglutarate aminotransferase, EC 2.6.1.1
   2-Oxoglutarate + L-Cysteate <=> L-Glutamate + 3-Sulfopyruvate  (cytosol)
   Genes: sequence_1_764525_763350

6. 3-Sulfino-L-alanine:2-oxoglutarate aminotransferase, EC 2.6.1.1
   2-Oxoglutarate + 3-Sulfinoalanine <=> L-Glutamate + 3-Sulfinopyruvate  (cytosol)
   Genes: sequence_1_764525_763350

7. L-erythro-4-Hydroxyglutamate:2-oxoglutarate aminotransferase, EC 2.6.1.1
   2-Oxoglutarate + (2S,4R)-2-amino-4-hydroxypentanedioate <=> L-Glutamate + (2R)-2-hydroxy-4-oxopentanedioate  (cytosol)
   Genes: sequence_1_764525_763350

Subsystem: L-aspartate biosynthesis